# Biosynthesis of secondary metabolites - Helicobacter pylori oki154 (part 2 of 2)
KEGG pathway hpye01110
Organism: Helicobacter pylori oki154 (Prokaryotes > Bacteria > Campylobacterota > Helicobacter)
Projected from a reference pathway through KEGG orthologs, so not all of it need apply to this organism.

[Further reactions]
Acetyl-CoA <=> Malonyl-CoA. ATP + Acetyl-CoA + HCO3- <=> ADP + Orthophosphate + Malonyl-CoA (R00742, EC 6.4.1.2). Catalysed by acetyl-CoA carboxylase, biotin carboxylase subunit: HPOKI154_05390; acetyl-CoA carboxylase carboxyl transferase subunit alpha: HPOKI154_02860; acetyl-CoA carboxylase carboxyl transferase subunit beta: HPOKI154_04845; acetyl-CoA carboxylase biotin carboxyl carrier protein: HPOKI154_05385.
Malonyl-CoA <=> Dodecanoyl-[acyl-carrier protein]. Malonyl-CoA + Acetyl-CoA <=> Dodecanoyl-[acyl-carrier protein] (R11671). Catalysed by 3-oxoacyl-[acyl-carrier protein] reductase: HPOKI154_02880; enoyl-[acyl-carrier protein] reductase I: HPOKI154_01050; [acyl-carrier-protein] S-malonyltransferase: HPOKI154_00530.
L-Aspartate <=> Oxaloacetate. L-Aspartate + 2-Oxoglutarate <=> Oxaloacetate + L-Glutamate (R00355, EC 2.6.1.1). Catalysed by aspartate aminotransferase: HPOKI154_03425.
Pyruvate <=> Phosphoenolpyruvate. ATP + Pyruvate + H2O <=> AMP + Phosphoenolpyruvate + Orthophosphate (R00199, EC 2.7.9.2). Catalysed by pyruvate, water dikinase: HPOKI154_00680.
Pyruvate <=> Acetyl-CoA. 2 Reduced ferredoxin + Acetyl-CoA + CO2 + 2 H+ <=> 2 Oxidized ferredoxin + Pyruvate + CoA (R01196, EC 1.2.7.1, 1.2.7.11). Catalysed by pyruvate ferredoxin oxidoreductase alpha subunit: porA (HPOKI154_05530); pyruvate ferredoxin oxidoreductase beta subunit: HPOKI154_05535; pyruvate ferredoxin oxidoreductase delta subunit: porD (HPOKI154_05525); pyruvate ferredoxin oxidoreductase gamma subunit: porC (HPOKI154_05520); 2-oxoglutarate/2-oxoacid ferredoxin oxidoreductase subunit alpha: HPOKI154_03025; 2-oxoglutarate/2-oxoacid ferredoxin oxidoreductase subunit beta: HPOKI154_03030.
4-Coumarate <=> 4-Hydroxystyrene. 4-Coumarate <=> 4-Hydroxystyrene + CO2 (R02952, EC 4.1.1.102). Catalysed by flavin prenyltransferase: HPOKI154_07385.
L-Tyrosine <=> 3-(4-Hydroxyphenyl)pyruvate. L-Tyrosine + 2-Oxoglutarate <=> 3-(4-Hydroxyphenyl)pyruvate + L-Glutamate (R00734, EC 2.6.1.1). Catalysed by aspartate aminotransferase: HPOKI154_03425.
Dimethylallyl diphosphate <=> tRNA containing 6-isopentenyladenosine. Dimethylallyl diphosphate + tRNA adenine <=> Diphosphate + tRNA containing 6-isopentenyladenosine (R01122, EC 2.5.1.75). Catalysed by tRNA dimethylallyltransferase: HPOKI154_07045.
Dimethylallyl diphosphate <=> 1-Hydroxy-2-methyl-2-butenyl 4-diphosphate. Dimethylallyl diphosphate + 2 Oxidized ferredoxin + H2O <=> 1-Hydroxy-2-methyl-2-butenyl 4-diphosphate + 2 Reduced ferredoxin + 2 H+ (R08210, EC 1.17.7.4). Catalysed by 4-hydroxy-3-methylbut-2-en-1-yl diphosphate reductase: HPOKI154_05235.
Chorismate <=> 3-[(1-Carboxyvinyl)oxy]benzoate. Chorismate <=> 3-[(1-Carboxyvinyl)oxy]benzoate + H2O (R10666, EC 4.2.1.151). Catalysed by chorismate dehydratase: HPOKI154_03960.
3-[(1-Carboxyvinyl)oxy]benzoate <=> 6-Amino-6-deoxyfutalosine. S-Adenosyl-L-methionine + 3-[(1-Carboxyvinyl)oxy]benzoate + H2O <=> 6-Amino-6-deoxyfutalosine + L-Methionine + HCO3- (R10667, EC 2.5.1.120). Catalysed by aminodeoxyfutalosine synthase: HPOKI154_03345.
6-Amino-6-deoxyfutalosine <=> Dehypoxanthine futalosine. 6-Amino-6-deoxyfutalosine + H2O <=> Dehypoxanthine futalosine + Adenine (R10668, EC 3.2.2.30). Catalysed by adenosylhomocysteine/aminodeoxyfutalosine nucleosidase: HPOKI154_00525.
Dehypoxanthine futalosine <=> Cyclic dehypoxanthine futalosine. Dehypoxanthine futalosine + S-Adenosyl-L-methionine <=> Cyclic dehypoxanthine futalosine + 5'-Deoxyadenosine + L-Methionine (R08588, EC 1.21.98.1). Catalysed by cyclic dehypoxanthinyl futalosine synthase: HPOKI154_03355.
Cyclic dehypoxanthine futalosine <=> 1,4-Dihydroxy-6-naphthoate. Cyclic dehypoxanthine futalosine <=> 1,4-Dihydroxy-6-naphthoate + Glycerone (R08589, EC 4.1.99.29). Catalysed by 5,8-dihydroxy-2-naphthoate synthase: HPOKI154_00840.
6-Amino-6-deoxyfutalosine <=> Futalosine. 6-Amino-6-deoxyfutalosine + H2O <=> Futalosine + Ammonia (R10695, EC 3.5.4.40). Catalysed by aminodeoxyfutalosine deaminase: HPOKI154_01460.
2-Oxoglutarate <=> Succinyl-CoA. 2 Reduced ferredoxin + Succinyl-CoA + CO2 + 2 H+ <=> 2 Oxidized ferredoxin + 2-Oxoglutarate + CoA (R01197, EC 1.2.7.11, 1.2.7.3). Catalysed by 2-oxoglutarate/2-oxoacid ferredoxin oxidoreductase subunit alpha: HPOKI154_03025; 2-oxoglutarate/2-oxoacid ferredoxin oxidoreductase subunit beta: HPOKI154_03030; 2-oxoglutarate ferredoxin oxidoreductase subunit delta: HPOKI154_03020; 2-oxoglutarate ferredoxin oxidoreductase subunit gamma: oorC (HPOKI154_03035).
Uroporphyrinogen I <=> Coproporphyrinogen I. Uroporphyrinogen I <=> Coproporphyrinogen I + 4 CO2 (R04972, EC 4.1.1.37). Catalysed by uroporphyrinogen decarboxylase: HPOKI154_03100.
Heme <=> Biliverdin-IX-delta. Heme + 3 Reduced acceptor + 3 Oxygen <=> Biliverdin-IX-delta + CO + Fe2+ + 3 Acceptor + 3 H2O (R11816, EC 1.14.99.58). Catalysed by heme oxygenase (biliverdin-IX-beta and delta-forming): HPOKI154_01710.
3-Phospho-D-glycerate <=> 3-Phospho-D-glyceroyl phosphate. ATP + 3-Phospho-D-glycerate <=> ADP + 3-Phospho-D-glyceroyl phosphate (R01512, EC 2.7.2.3). Catalysed by phosphoglycerate kinase: pgk (HPOKI154_06810).
3-Phospho-D-glycerate <=> 3-Phosphonooxypyruvate. 3-Phospho-D-glycerate + NAD+ <=> 3-Phosphonooxypyruvate + NADH + H+ (R01513, EC 1.1.1.95). Catalysed by D-3-phosphoglycerate dehydrogenase / 2-oxoglutarate reductase: HPOKI154_05250.
L-Serine <=> O-Phospho-L-serine. O-Phospho-L-serine + H2O <=> L-Serine + Orthophosphate (R00582, EC 3.1.3.3). Catalysed by phosphoserine phosphatase: HPOKI154_03335.
L-Cystathionine <=> L-Homocysteine. L-Cystathionine + H2O <=> L-Homocysteine + Ammonia + Pyruvate (R01286, EC 4.4.1.13). Catalysed by cysteine-S-conjugate beta-lyase: HPOKI154_00615.
2-Oxo-5-methylthiopentanoic acid <=> Homomethionine. 2-Oxo-5-methylthiopentanoic acid + L-Amino acid <=> Homomethionine + 2-Oxo acid (R08622, EC 2.6.1.-). Catalysed by branched-chain amino acid aminotransferase: HPOKI154_07345.
2-Phospho-D-glycerate <=> Phosphoenolpyruvate. 2-Phospho-D-glycerate <=> Phosphoenolpyruvate + H2O (R00658, EC 4.2.1.11). Catalysed by enolase 1/2/3: eno (HPOKI154_00850).
2-Phospho-D-glycerate <=> 3-Phospho-D-glycerate (R01518, EC 5.4.2.12). Catalysed by 2,3-bisphosphoglycerate-independent phosphoglycerate mutase: HPOKI154_04950.
Ammonia <=> L-Glutamine. L-Glutamine + H2O <=> L-Glutamate + Ammonia (R00256, EC 6.3.5.5). Catalysed by carbamoyl-phosphate synthase large subunit: HPOKI154_04670; carbamoyl-phosphate synthase small subunit: HPOKI154_06230.
L-Proline <=> (S)-1-Pyrroline-5-carboxylate. L-Proline + NAD+ <=> (S)-1-Pyrroline-5-carboxylate + NADH + H+ (R01248, EC 1.5.1.2). Catalysed by pyrroline-5-carboxylate reductase: HPOKI154_05775.
L-Proline <=> (S)-1-Pyrroline-5-carboxylate. L-Proline + NADP+ <=> (S)-1-Pyrroline-5-carboxylate + NADPH + H+ (R01251, EC 1.5.1.2). Catalysed by pyrroline-5-carboxylate reductase: HPOKI154_05775.
L-Proline <=> (S)-1-Pyrroline-5-carboxylate. L-Proline + Quinone <=> (S)-1-Pyrroline-5-carboxylate + Hydroquinone (R01253, EC 1.5.5.2). Catalysed by RHH-type transcriptional regulator, proline utilization regulon repressor / proline dehydrogenase / delta 1-pyrroline-5-carboxylate dehydrogenase: HPOKI154_00325.
Phosphatidate <=> CDP-diacylglycerol. CDP-diacylglycerol + H2O <=> CMP + Phosphatidate (R01797, EC 3.6.1.26). Catalysed by CDP-diacylglycerol pyrophosphatase: HPOKI154_04440.
CDP-diacylglycerol <=> Phosphatidylserine. CDP-diacylglycerol + L-Serine <=> CMP + Phosphatidylserine (R01800, EC 2.7.8.8). Catalysed by CDP-diacylglycerol---serine O-phosphatidyltransferase: HPOKI154_01990.
Phosphatidylserine <=> Phosphatidylethanolamine. Phosphatidylserine <=> Phosphatidylethanolamine + CO2 (R02055, EC 4.1.1.65). Catalysed by phosphatidylserine decarboxylase: HPOKI154_06865.
Phosphatidate <=> CDP-diacylglycerol. CTP + Phosphatidate <=> Diphosphate + CDP-diacylglycerol (R01799, EC 2.7.7.41). Catalysed by phosphatidate cytidylyltransferase: HPOKI154_01175.
Phosphatidate <=> 1-Acyl-sn-glycerol 3-phosphate. Phosphatidate + CoA <=> 1-Acyl-sn-glycerol 3-phosphate + Acyl-CoA (R02241, EC 2.3.1.51). Catalysed by 1-acyl-sn-glycerol-3-phosphate acyltransferase: HPOKI154_06825.
1,2-Diacyl-sn-glycerol <=> Phosphatidate. ATP + 1,2-Diacyl-sn-glycerol <=> ADP + Phosphatidate (R02240, EC 2.7.1.107). Catalysed by diacylglycerol kinase (ATP): HPOKI154_03560.
Phosphatidylcholine <=> (9Z,12Z,15Z)-Octadecatrienoic acid. Phosphatidylcholine + H2O <=> 1-Acyl-sn-glycero-3-phosphocholine + (9Z,12Z,15Z)-Octadecatrienoic acid (R07859, EC 3.1.1.4). Catalysed by phospholipase A1/A2: HPOKI154_02720.
Phosphatidylcholine <=> (9Z,12Z,15Z)-Octadecatrienoic acid. Phosphatidylcholine + H2O <=> 2-Acyl-sn-glycero-3-phosphocholine + (9Z,12Z,15Z)-Octadecatrienoic acid (R07860, EC 3.1.1.32). Catalysed by phospholipase A1/A2: HPOKI154_02720.
ADP <=> ATP. ATP + NDP <=> ADP + Nucleoside triphosphate (R00331, EC 2.7.4.6). Catalysed by nucleoside-diphosphate kinase: ndk (HPOKI154_01065).
S-Adenosylmethioninamine + Putrescine <=> Spermidine. S-Adenosylmethioninamine + Putrescine <=> 5'-Methylthioadenosine + Spermidine (R01920, EC 2.5.1.16). Catalysed by spermidine synthase: speE (HPOKI154_04255).
sn-Glycerol 3-phosphate <=> Glycerone phosphate. sn-Glycerol 3-phosphate + NAD+ <=> Glycerone phosphate + NADH + H+ (R00842, EC 1.1.1.94). Catalysed by glycerol-3-phosphate dehydrogenase (NAD(P)+): HPOKI154_04900.
sn-Glycerol 3-phosphate <=> Glycerone phosphate. sn-Glycerol 3-phosphate + NADP+ <=> Glycerone phosphate + NADPH + H+ (R00844, EC 1.1.1.94). Catalysed by glycerol-3-phosphate dehydrogenase (NAD(P)+): HPOKI154_04900.
sn-Glycerol 3-phosphate <=> 1-Acyl-sn-glycerol 3-phosphate. Acyl phosphate + sn-Glycerol 3-phosphate <=> 1-Acyl-sn-glycerol 3-phosphate + Orthophosphate (R12241, EC 2.3.1.275). Catalysed by acyl phosphate:glycerol-3-phosphate acyltransferase: HPOKI154_07560.
D-Ribulose 5-phosphate <=> D-Xylulose 5-phosphate (R01529, EC 5.1.3.1). Catalysed by ribulose-phosphate 3-epimerase: HPOKI154_07765.
2-Polyprenyl-6-methoxy-1,4-benzoquinone <=> 2-Polyprenyl-3-methyl-6-methoxy-1,4-benzoquinone. 2-Polyprenyl-6-methoxy-1,4-benzoquinone + S-Adenosyl-L-methionine <=> 2-Polyprenyl-3-methyl-6-methoxy-1,4-benzoquinone + S-Adenosyl-L-homocysteine (R08774). Catalysed by demethylmenaquinone methyltransferase / 2-methoxy-6-polyprenyl-1,4-benzoquinol methylase: HPOKI154_07420.
D-Fructose 1,6-bisphosphate <=> Glycerone phosphate + D-Glyceraldehyde 3-phosphate (R01068, EC 4.1.2.13). Catalysed by fructose-bisphosphate aldolase, class II: HPOKI154_00960.
D-Glyceraldehyde 3-phosphate <=> Glycerone phosphate (R01015, EC 5.3.1.1). Catalysed by triosephosphate isomerase (TIM): HPOKI154_01045.
D-Glyceraldehyde 3-phosphate <=> 3-Phospho-D-glyceroyl phosphate. D-Glyceraldehyde 3-phosphate + Orthophosphate + NAD+ <=> 3-Phospho-D-glyceroyl phosphate + NADH + H+ (R01061, EC 1.2.1.12). Catalysed by glyceraldehyde 3-phosphate dehydrogenase (phosphorylating): HPOKI154_04680, HPOKI154_06815.
D-Glyceraldehyde 3-phosphate + D-Fructose 6-phosphate <=> D-Erythrose 4-phosphate + D-Xylulose 5-phosphate. D-Fructose 6-phosphate + D-Glyceraldehyde 3-phosphate <=> D-Erythrose 4-phosphate + D-Xylulose 5-phosphate (R01067, EC 2.2.1.1). Catalysed by transketolase: HPOKI154_01905.
D-Glyceraldehyde 3-phosphate + Sedoheptulose 7-phosphate <=> D-Xylulose 5-phosphate + D-Ribose 5-phosphate. Sedoheptulose 7-phosphate + D-Glyceraldehyde 3-phosphate <=> D-Ribose 5-phosphate + D-Xylulose 5-phosphate (R01641, EC 2.2.1.1). Catalysed by transketolase: HPOKI154_01905.
D-Ribose 5-phosphate <=> 5-Phospho-alpha-D-ribose 1-diphosphate. ATP + D-Ribose 5-phosphate <=> AMP + 5-Phospho-alpha-D-ribose 1-diphosphate (R01049, EC 2.7.6.1). Catalysed by ribose-phosphate pyrophosphokinase: HPOKI154_03765.
D-Ribose 5-phosphate <=> D-Ribulose 5-phosphate (R01056, EC 5.3.1.6). Catalysed by ribose 5-phosphate isomerase B: HPOKI154_02945.
D-Glyceraldehyde 3-phosphate + Sedoheptulose 7-phosphate <=> D-Erythrose 4-phosphate + D-Fructose 6-phosphate. Sedoheptulose 7-phosphate + D-Glyceraldehyde 3-phosphate <=> D-Erythrose 4-phosphate + D-Fructose 6-phosphate (R08575, EC 2.2.1.2). Catalysed by transaldolase: HPOKI154_07480.
D-Fructose 6-phosphate <=> D-Fructose 1,6-bisphosphate. D-Fructose 1,6-bisphosphate + H2O <=> D-Fructose 6-phosphate + Orthophosphate (R00762, EC 3.1.3.11). Catalysed by fructose-1,6-bisphosphatase I: HPOKI154_07770.
Indole <=> L-Tryptophan. L-Serine + Indole <=> L-Tryptophan + H2O (R00674, EC 4.2.1.20). Catalysed by tryptophan synthase alpha chain: HPOKI154_06455; tryptophan synthase beta chain: HPOKI154_06460.
L-Arginine <=> Urea + L-Ornithine. L-Arginine + H2O <=> L-Ornithine + Urea (R00551, EC 3.5.3.1). Catalysed by arginase: HPOKI154_07710.
L-Arginine <=> Agmatine. L-Arginine <=> Agmatine + CO2 (R00566, EC 4.1.1.19). Catalysed by arginine decarboxylase: HPOKI154_05105.
Agmatine <=> N-Carbamoylputrescine. Agmatine + H2O <=> N-Carbamoylputrescine + Ammonia (R01416, EC 3.5.3.12). Catalysed by agmatine deiminase: HPOKI154_07795.
Agmatine <=> N1-[(S)-3-amino-3-carboxypropyl]agmatine. N1-[(S)-3-amino-3-carboxypropyl]agmatine + NADP+ + H2O <=> Agmatine + L-Aspartate 4-semialdehyde + NADPH + H+ (R13291, EC 1.5.1.55). Catalysed by carboxyaminopropylagmatine dehydrogenase: HPOKI154_07550.
N1-[(S)-3-amino-3-carboxypropyl]agmatine <=> N1-(3-Aminopropyl)agmatine. N1-[(S)-3-amino-3-carboxypropyl]agmatine <=> N1-(3-Aminopropyl)agmatine + CO2 (R13284, EC 4.1.1.127). Catalysed by carboxyaminopropylagmatine decarboxylase: HPOKI154_07935.
Prephenate <=> 3-(4-Hydroxyphenyl)pyruvate. Prephenate + NAD+ <=> 3-(4-Hydroxyphenyl)pyruvate + CO2 + NADH + H+ (R01728, EC 1.3.1.12). Catalysed by prephenate dehydrogenase: HPOKI154_06965.
Isocitrate <=> Oxalosuccinate. Isocitrate + NADP+ <=> Oxalosuccinate + NADPH + H+ (R01899, EC 1.1.1.42). Catalysed by isocitrate dehydrogenase: HPOKI154_07900.
Oxalosuccinate <=> 2-Oxoglutarate. Oxalosuccinate <=> 2-Oxoglutarate + CO2 (R00268, EC 1.1.1.42). Catalysed by isocitrate dehydrogenase: HPOKI154_07900.
(S)-Malate <=> Oxaloacetate. (S)-Malate + Quinone <=> Oxaloacetate + Hydroquinone (R00361, EC 1.1.5.4). Catalysed by malate dehydrogenase (quinone): HPOKI154_00510.
(S)-Malate <=> Fumarate. (S)-Malate <=> Fumarate + H2O (R01082, EC 4.2.1.2). Catalysed by fumarate hydratase, class II: fumC (HPOKI154_06710).
D-Glucose 1-phosphate <=> alpha-D-Glucose 6-phosphate (R00959, EC 5.4.2.2). Catalysed by phosphomannomutase / phosphoglucomutase: HPOKI154_06445.
alpha-D-Glucose 6-phosphate <=> beta-D-Glucose 6-phosphate (R02739, EC 5.3.1.9). Catalysed by glucose-6-phosphate isomerase: HPOKI154_05815.
beta-D-Glucose 6-phosphate <=> D-Glucono-1,5-lactone 6-phosphate. beta-D-Glucose 6-phosphate + NADP+ <=> D-Glucono-1,5-lactone 6-phosphate + NADPH + H+ (R02736, EC 1.1.1.363, 1.1.1.49). Catalysed by glucose-6-phosphate 1-dehydrogenase: HPOKI154_05480.
D-Glucono-1,5-lactone 6-phosphate <=> 6-Phospho-D-gluconate. D-Glucono-1,5-lactone 6-phosphate + H2O <=> 6-Phospho-D-gluconate (R02035, EC 3.1.1.31). Catalysed by 6-phosphogluconolactonase: HPOKI154_05485.
beta-D-Glucose 6-phosphate <=> D-Glucono-1,5-lactone 6-phosphate. beta-D-Glucose 6-phosphate + NAD+ <=> D-Glucono-1,5-lactone 6-phosphate + NADH + H+ (R10907, EC 1.1.1.363). Catalysed by glucose-6-phosphate 1-dehydrogenase: HPOKI154_05480.
alpha-D-Glucose 6-phosphate <=> beta-D-Fructose 6-phosphate (R02740, EC 5.3.1.9). Catalysed by glucose-6-phosphate isomerase: HPOKI154_05815.
alpha-D-Glucose 6-phosphate <=> D-Fructose 6-phosphate (R13199, EC 5.3.1.9). Catalysed by glucose-6-phosphate isomerase: HPOKI154_05815.
D-Glucose 1-phosphate <=> D-Glucose 6-phosphate (R08639, EC 5.4.2.2). Catalysed by phosphomannomutase / phosphoglucomutase: HPOKI154_06445.
D-Glucose 6-phosphate <=> D-Glucose. ATP + D-Glucose <=> ADP + D-Glucose 6-phosphate (R00299, EC 2.7.1.2). Catalysed by glucokinase: HPOKI154_05490.
D-Glucose 6-phosphate <=> D-Fructose 6-phosphate (R00771, EC 5.3.1.9). Catalysed by glucose-6-phosphate isomerase: HPOKI154_05815.
Succinate <=> Fumarate. Quinone + Succinate <=> Hydroquinone + Fumarate (R02164, EC 1.3.5.1). Catalysed by succinate dehydrogenase flavoprotein subunit: HPOKI154_01035; succinate dehydrogenase iron-sulfur subunit: frdB (HPOKI154_01030); succinate dehydrogenase subunit C: HPOKI154_01040.
Fe-coproporphyrin III <=> Coproporphyrin III. Fe-coproporphyrin III + 2 H+ <=> Coproporphyrin III + Fe2+ (R11329, EC 4.99.1.9). Catalysed by protoporphyrin/coproporphyrin ferrochelatase: HPOKI154_05360.
Aminofructose 6-phosphate <=> Iminoerythrose 4-phosphate. Aminofructose 6-phosphate + D-Ribose 5-phosphate <=> Iminoerythrose 4-phosphate + Sedoheptulose 7-phosphate (R06590, EC 2.2.1.1). Catalysed by transketolase: HPOKI154_01905.
AMP <=> ADP. ATP + AMP <=> 2 ADP (R00127, EC 2.7.4.3). Catalysed by adenylate kinase: HPOKI154_03160.
IMP <=> Xanthosine 5'-phosphate. IMP + NAD+ + H2O <=> Xanthosine 5'-phosphate + NADH + H+ (R01130, EC 1.1.1.205). Catalysed by IMP dehydrogenase: HPOKI154_04240.
Xanthosine 5'-phosphate <=> Xanthine. Xanthosine 5'-phosphate + Diphosphate <=> Xanthine + 5-Phospho-alpha-D-ribose 1-diphosphate (R02142, EC 2.4.2.22). Catalysed by xanthine phosphoribosyltransferase: HPOKI154_03730.
Xanthosine 5'-phosphate <=> Xanthosine. Xanthosine 5'-phosphate + H2O <=> Xanthosine + Orthophosphate (R02719, EC 3.1.3.5). Catalysed by 5'/3'-nucleotidase: HPOKI154_04725.
Xanthosine <=> Xanthine. Xanthosine + Orthophosphate <=> Xanthine + alpha-D-Ribose 1-phosphate (R02297, EC 2.4.2.1). Catalysed by purine-nucleoside phosphorylase: deoD (HPOKI154_05895).
L-Asparagine <=> L-Aspartate. L-Asparagine + H2O <=> L-Aspartate + Ammonia (R00485, EC 3.5.1.1). Catalysed by L-asparaginase: ansB (HPOKI154_03665).
Ethanol <=> Acetaldehyde. Ethanol + NADP+ <=> Acetaldehyde + NADPH + H+ (R00746, EC 1.1.1.2). Catalysed by alcohol dehydrogenase (NADP+): HPOKI154_05495.
L-Leucine <=> 4-Methyl-2-oxopentanoate. L-Leucine + 2-Oxoglutarate <=> 4-Methyl-2-oxopentanoate + L-Glutamate (R01090, EC 2.6.1.42). Catalysed by branched-chain amino acid aminotransferase: HPOKI154_07345.
beta-D-Glucose <=> beta-D-Glucose 6-phosphate. ATP + beta-D-Glucose <=> ADP + beta-D-Glucose 6-phosphate (R01600, EC 2.7.1.2). Catalysed by glucokinase: HPOKI154_05490.
Apo-[acyl-carrier protein] <=> Acyl-carrier protein. CoA + Apo-[acyl-carrier protein] <=> Adenosine 3',5'-bisphosphate + Acyl-carrier protein (R01625, EC 2.7.8.7). Catalysed by holo-[acyl-carrier protein] synthase: HPOKI154_04110.
alpha-D-Glucose <=> alpha-D-Glucose 6-phosphate. ATP + alpha-D-Glucose <=> ADP + alpha-D-Glucose 6-phosphate (R01786, EC 2.7.1.2). Catalysed by glucokinase: HPOKI154_05490.
5-Phosphoribosylamine <=> 5'-Phosphoribosylglycinamide. ATP + 5-Phosphoribosylamine + Glycine <=> ADP + Orthophosphate + 5'-Phosphoribosylglycinamide (R04144, EC 6.3.4.13). Catalysed by phosphoribosylamine---glycine ligase: HPOKI154_06135.
1-(5'-Phosphoribosyl)-5-amino-4-(N-succinocarboxamide)-imidazole <=> 1-(5'-Phosphoribosyl)-5-amino-4-imidazolecarboxamide. 1-(5'-Phosphoribosyl)-5-amino-4-(N-succinocarboxamide)-imidazole <=> Fumarate + 1-(5'-Phosphoribosyl)-5-amino-4-imidazolecarboxamide (R04559, EC 4.3.2.2). Catalysed by adenylosuccinate lyase: HPOKI154_05540.
2-Octaprenyl-6-methoxy-1,4-benzoquinone <=> 2-Octaprenyl-3-methyl-6-methoxy-1,4-benzoquinone. 2-Octaprenyl-6-methoxy-1,4-benzoquinone + S-Adenosyl-L-methionine <=> 2-Octaprenyl-3-methyl-6-methoxy-1,4-benzoquinone + S-Adenosyl-L-homocysteine (R04990). Catalysed by demethylmenaquinone methyltransferase / 2-methoxy-6-polyprenyl-1,4-benzoquinol methylase: HPOKI154_07420.
UDP-glucose <=> D-Glucose 1-phosphate. UTP + D-Glucose 1-phosphate <=> Diphosphate + UDP-glucose (R00289, EC 2.7.7.9). Catalysed by UTP--glucose-1-phosphate uridylyltransferase: HPOKI154_03305.

[Other genes on the map]
HPOKI154_01080: phosphate acyltransferase [K03621; EC 2.3.1.274]
HPOKI154_03845: apolipoprotein acyltransferase [K12251; EC 3.5.1.53]

[Modules complete in this genome]
Cysteine biosynthesis, serine => cysteine (M00021)
Shikimate pathway, phosphoenolpyruvate + erythrose-4P => chorismate (M00022)
Tryptophan biosynthesis, chorismate => tryptophan (M00023)
Threonine biosynthesis, aspartate => homoserine => threonine (M00018)
Heme biosynthesis, plants and bacteria, glutamate => heme (M00121)

[Related pathways]
Glycolysis / Gluconeogenesis; Citrate cycle (TCA cycle); Pentose phosphate pathway; Ubiquinone and other terpenoid-quinone biosynthesis; Arginine biosynthesis; Purine metabolism; Alanine, aspartate and glutamate metabolism; Glycine, serine and threonine metabolism; Monobactam biosynthesis; Cysteine and methionine metabolism; Valine, leucine and isoleucine degradation; Valine, leucine and isoleucine biosynthesis; Lysine biosynthesis; Tryptophan metabolism; Phenylalanine, tyrosine and tryptophan biosynthesis; Novobiocin biosynthesis; Cyanoamino acid metabolism; Starch and sucrose metabolism; Streptomycin biosynthesis; Glycerophospholipid metabolism; alpha-Linolenic acid metabolism; Glyoxylate and dicarboxylate metabolism; Butanoate metabolism; Riboflavin metabolism; Pantothenate and CoA biosynthesis; Porphyrin metabolism; Terpenoid backbone biosynthesis; Biosynthesis of various plant secondary metabolites
